Biosynthesis of cofactors, prosthetic groups, and carriers in Clostridium acetobutylicum ATCC 824
Subsystem of Cacetobut_824 (ErlonMendes/Engenharia-Quimica-MATLAB), a genome-scale metabolic model of Clostridium acetobutylicum ATCC 824. It holds 71 reactions and 74 genes.

reaction | equation | compartment | EC | gene rule | PMID
PMPK: phosphomethylpyrimidine kinase | ATP + 4-Amino-2-methyl-5-phosphomethylpyrimidine → ADP + 2-Methyl-4-amino-5-hydroxymethylpyrimidine diphosphate | cytoplasm | 2.7.4.7 | CAC3095 | -
TMPPP: thiamine-phosphate diphosphorylase | H+ + 2-Methyl-4-amino-5-hydroxymethylpyrimidine diphosphate + 4-Methyl-5-(2-phosphoethyl)-thiazole → Diphosphate + Thiamin monophosphate | cytoplasm | 2.5.1.3 | CAC0495 or CAC2920 | -
HETZK: hydroxyethylthiazole kinase | ATP + 4-Methyl-5-(2-hydroxyethyl)-thiazole → ADP + H+ + 4-Methyl-5-(2-phosphoethyl)-thiazole | cytoplasm | 2.7.1.50 | CAC3096 | -
NNDPR: nicotinate-nucleotide diphosphorylase (carboxylating) | 2 H+ + 5-Phospho-alpha-D-ribose 1-diphosphate + Quinolinate → CO2 + Diphosphate + Nicotinate D-ribonucleotide | cytoplasm | 2.4.2.19 | CAC1023 | -
NNATr: nicotinate-nucleotide adenylyltransferase | ATP + H+ + Nicotinate D-ribonucleotide ⇌ Diphosphate + Deamino-NAD+ | cytoplasm | 2.7.7.1, 2.7.7.18 | CAC1262 or CAC1781 | -
NADS2: NAD synthase (glutamine-hydrolysing) | ATP + H2O + L-Glutamine + Deamino-NAD+ → H+ + NAD+ + Diphosphate + AMP + L-Glutamate | cytoplasm | 6.3.5.1 | CAC1050 or CAC1782 | -
THFGLUS: Tetrahydrofolate:L-glutamate gamma-ligase (ADP-forming) | ATP + L-Glutamate + 5,6,7,8-Tetrahydrofolate ⇌ ADP + H+ + Phosphate + Tetrahydrofolyl-[Glu](2) | cytoplasm | 6.3.2.17 | CAC2398 | -
GLUCYS: gamma-glutamylcysteine synthetase | ATP + L-Glutamate + L-Cysteine → ADP + H+ + Phosphate + gamma-L-Glutamyl-L-cysteine | cytoplasm | 6.3.2.2 | CAC1539 | -
DHFS: dihydrofolate synthase | ATP + L-Glutamate + Dihydropteroate → ADP + H+ + Phosphate + 7,8-Dihydrofolate | cytoplasm | 6.3.2.12, 6.3.2.17 | CAC2398 | -
DHFR: dihydrofolate reductase | H+ + NADPH + 7,8-Dihydrofolate ⇌ NADP+ + 5,6,7,8-Tetrahydrofolate | cytoplasm | 1.5.1.3 | CAC3004 | -
CobT | Nicotinate D-ribonucleotide + 5,6-Dimethylbenzimidazole → H+ + Nicotinate + N1-(5-Phospho-alpha-D-ribosyl)-5,6-dimethylbenzimidazole | cytoplasm | - | CAC1372 | -
RBZP: alpha-ribazole-5-phosphatase | H2O + N1-(5-Phospho-alpha-D-ribosyl)-5,6-dimethylbenzimidazole → Phosphate + N1-(alpha-D-ribosyl)-5,6-dimethylbenzimidazole | cytoplasm | - | CAC1385 | -
a_1: cobalamin-5-phosphate synthase | N1-(alpha-D-ribosyl)-5,6-dimethylbenzimidazole + Adenosine-GDP-cobinamide → H+ + GMP + Adenosylcobalamin | cytoplasm | - | CAC1384 | -
UDPDPS: undecaprenyl-diphosphate synthase | Isopentenyl diphosphate + all trans Decaprenyl diphosphate → Diphosphate + Undecaprenyl diphosphate | cytoplasm | - | CAC1791 or CAC1432 | -
NIT_n1p4: nitrogenase | 16 ATP + 16 H2O + nitrogen + 8 ferredoxin (reduced) 2[4Fe-4S] → 16 ADP + 6 H+ + 16 Phosphate + 2 Ammonium + Hydrogen + 8 ferredoxin (oxidized) 2[4Fe-4S] | cytoplasm | - | CAC0257 or CAC0258 or CAC0253 or CAC0256 | -
AMAOTr: adenosylmethionine-8-amino-7-oxononanoate transaminase | S-Adenosyl-L-methionine + 8-Amino-7-oxononanoate ⇌ 7,8-Diaminononanoate + S-Adenosyl-4-methylthio-2-oxobutanoate | cytoplasm | 2.6.1.62 | CAC1362 | -
DBTS: dethiobiotin synthase | ATP + CO2 + 7,8-Diaminononanoate → ADP + 3 H+ + Phosphate + Dethiobiotin | cytoplasm | 6.3.3.3 | CAC1361 | -
BTS4: Biotin synthase | Dethiobiotin + S-Adenosyl-L-methionine + Sulfur → H+ + 5,10-Methenyltetrahydrofolate + 5'-Deoxyadenosine + Biotin | cytoplasm | 2.8.1.6 | CAC1631 or CAC0210 | -
GTPCI: GTP cyclohydrolase I | H2O + GTP → H+ + Formate + 2-Amino-4-hydroxy-6-(erythro-1,2,3-trihydroxypropyl)dihydropteridine triphosphate | cytoplasm | 3.5.4.16 | CAC3626 | -
PTHPS: 6-pyruvoyltetrahydropterin synthase | 2-Amino-4-hydroxy-6-(erythro-1,2,3-trihydroxypropyl)dihydropteridine triphosphate → Inorganic triphosphate + 6-Pyruvoyl-5,6,7,8-tetrahydropterin | cytoplasm | 4.2.3.12 | CAC3624 or CAC2592 or CAC2585 or CAC2581 or CAC2576 or CAC2526 | -
AKP1: alkaline phosphatase (Dihydroneopterin) | 3 H2O + 2-Amino-4-hydroxy-6-(erythro-1,2,3-trihydroxypropyl)dihydropteridine triphosphate → 2 H+ + 3 Phosphate + Dihydroneopterin | cytoplasm | 3.1.3.1 | CAC1003 | -
DHNPA: dihydroneopterin aldolase | Dihydroneopterin → H+ + 2-Amino-4-hydroxy-6-hydroxymethyl-7,8-dihydropteridine + Glycolaldehyde | cytoplasm | - | CAC2927 | -
DHPS: dihydropteroate synthase | 2-Amino-4-hydroxy-6-hydroxymethyl-7,8-dihydropteridine + 4-Aminobenzoate → H2O + Dihydropteroate | cytoplasm | - | CAC2926 | -
HPPK: 2-amino-4-hydroxy-6-hydroxymethyldihydropteridine diphosphokinase | ATP + 2-Amino-4-hydroxy-6-hydroxymethyl-7,8-dihydropteridine → H+ + AMP + 2-Amino-4-hydroxy-6-hydroxymethyl-7,8-dihydropteridine diphosphate | cytoplasm | - | CAC2927 | -
FOLD3: dihydropteroate synthase | 4-Aminobenzoate + 2-Amino-4-hydroxy-6-hydroxymethyl-7,8-dihydropteridine diphosphate → Diphosphate + Dihydropteroate | cytoplasm | 2.5.1.15 | CAC2926 | -
FOLR2: folate reductase | NADPH + Folate → NADP+ + 7,8-Dihydrofolate | cytoplasm | 1.5.1.3 | CAC3004 | -
MTHFD: methylenetetrahydrofolate dehydrogenase (NADP) | NADP+ + 5,10-Methylenetetrahydrofolate ⇌ NADPH + L-Methionine | cytoplasm | 1.5.1.5 | CAC2083 | -
MTHFC: methenyltetrahydrofolate cyclohydrolase | H2O + L-Methionine ⇌ H+ + 10-Formyltetrahydrofolate | cytoplasm | 1.5.1.15, 3.5.4.9 | CAC2083 | -
CPC6R: precorrin-6A reductase | H+ + NADPH + cobalt-precorrin 6 → NADP+ + cobalt-dihydro-precorrin 6 | cytoplasm | 1.3.1.54 | CAC1381 | -
CPC6MT: precorrin-6Y C5,15-methyltransferase (decarboxylating) | 2 S-Adenosyl-L-methionine + cobalt-dihydro-precorrin 6 → H+ + CO2 + 2 S-Adenosyl-L-homocysteine + cobalt-precorrin 8 | cytoplasm | 2.1.1.132 | CAC0584 | -
CPC8MM: precorrin-8X methylmutase | cobalt-precorrin 8 ⇌ Cobyrinate | cytoplasm | 5.4.99.60 | CAC1376 | -
ASP1DC: aspartate 1-decarboxylase | H+ + L-Aspartate → CO2 + D-Alanyl-D-alanine | cytoplasm | 4.1.1.11, 4.1.1.15 | CAC2916 | -
PANTS: pantothenate synthase | ATP + D-Alanyl-D-alanine + (R)-Pantoate → H+ + Diphosphate + AMP + (R)-Pantothenate | cytoplasm | 6.3.2.1 | CAC2915 | -
PNTK: pantothenate kinase | ATP + (R)-Pantothenate → ADP + H+ + D-4'-Phosphopantothenate | cytoplasm | 2.7.1.33 | CAC3200 | -
PPNCL2: phosphopantothenate-cysteine ligase | CTP + D-4'-Phosphopantothenate + L-Cysteine → H+ + Diphosphate + N-((R)-4-Phosphopantothenoyl)-L-cysteine + CMP | cytoplasm | 6.3.2.5 | CAC1720 | -
PPCDC: phosphopantothenoylcysteine decarboxylase | H+ + N-((R)-4-Phosphopantothenoyl)-L-cysteine → CO2 + Pantetheine 4'-phosphate | cytoplasm | 4.1.1.36 | CAC1720 | -
PTPATi: pantetheine-phosphate adenylyltransferase | ATP + H+ + Pantetheine 4'-phosphate → Diphosphate + Dephospho-CoA | cytoplasm | 2.7.7.3 | CAC1738 | -
DPCOAK: dephospho-CoA kinase | ATP + Dephospho-CoA → ADP + H+ + CoA | cytoplasm | 2.7.1.24 | CAC1099 | -
MOHMT: 3-methyl-2-oxobutanoate hydroxymethyltransferase | H2O + 3-Methyl-2-oxobutanoate + 5,10-Methylenetetrahydrofolate → 5,6,7,8-Tetrahydrofolate + 2-Dehydropantoate | cytoplasm | 2.1.2.11 | CAC2914 | -
DPR: 2-dehydropantoate 2-reductase | H+ + NADPH + 2-Dehydropantoate → NADP+ + (R)-Pantoate | cytoplasm | 1.1.1.169 | CAC1605 or CAC1471 or CAC2937 | -
PYDAMK: pyridoxamine kinase | ATP + Pyridoxamine → ADP + H+ + Pyridoxamine 5'-phosphate | cytoplasm | 2.7.1.35 | CAC1622 | -
PYDXK: pyridoxal kinase | ATP + Pyridoxal → ADP + H+ + Pyridoxal 5'-phosphate | cytoplasm | 2.7.1.35 | CAC1622 | -
PYDXNK: pyridoxine kinase | ATP + Pyridoxine → ADP + H+ + Pyridoxine 5'-phosphate | cytoplasm | 2.7.1.35 | CAC1622 | -
GTPCII: GTP cyclohydrolase II | 3 H2O + GTP → 2 H+ + Diphosphate + Formate + 2,5-Diamino-6-hydroxy-4-(5'-phosphoribosylamino)-pyrimidine | cytoplasm | - | CAC0592 | -
DHPPDA: diaminohydroxyphosphoribosylaminopyrimidine deaminase | H+ + H2O + 2,5-Diamino-6-hydroxy-4-(5'-phosphoribosylamino)-pyrimidine → Ammonium + 5-Amino-6-(5'-phosphoribosylamino)uracil | cytoplasm | - | CAC0590 | -
APRAUR: 5-amino-6-(5-phosphoribosylamino)uracil reductase | H+ + NADPH + 5-Amino-6-(5'-phosphoribosylamino)uracil → NADP+ + 5-Amino-6-(5'-phosphoribitylamino)uracil | cytoplasm | 1.1.1.193 | CAC0590 | -
PMDPHT: pyrimidine phosphatase | H2O + 5-Amino-6-(5'-phosphoribitylamino)uracil → Phosphate + 4-(1-D-Ribitylamino)-5-aminouracil | cytoplasm | 3.1.3.-, 3.1.3.104 | CAC0407 or CAC0035 | -
RBFSa: riboflavin synthase | 4-(1-D-Ribitylamino)-5-aminouracil + 3,4-dihydroxy-2-butanone 4-phosphate → 2 H2O + Phosphate + 6,7-Dimethyl-8-(1-D-ribityl)lumazine | cytoplasm | 2.5.1.78, 2.5.1.9 | CAC0591 and CAC0593 | -
RBFSb: riboflavin synthase | 2 6,7-Dimethyl-8-(1-D-ribityl)lumazine → Riboflavin + 4-(1-D-Ribitylamino)-5-aminouracil | cytoplasm | 2.5.1.9 | CAC0591 and CAC0593 | -
RBFK: riboflavin kinase | ATP + Riboflavin → ADP + H+ + FMN | cytoplasm | 2.7.1.26 | CAC1806 | -
FMNAT: FMN adenylyltransferase | ATP + H+ + FMN → Diphosphate + FAD | cytoplasm | 2.7.7.2 | CAC1806 | -
ASPO7: L-aspartate oxidase | H2O + L-Aspartate + O2 → Oxaloacetate + Ammonium + Hydrogen peroxide | cytoplasm | - | CAC1024 | -
DXPS: DXP-synthase | H+ + Glyceraldehyde 3-phosphate + Pyruvate → CO2 + 1-deoxy-D-xylulose 5-phosphate | cytoplasm | 2.2.1.7 | CAC2077 or CAP0106 | -
DXPRIi: 1-deoxy-D-xylulose-5-phosphate reductoisomerase | H+ + NADPH + 1-deoxy-D-xylulose 5-phosphate → NADP+ + 2-C-methyl-D-erythritol 4-phosphate | cytoplasm | 1.1.1.267 | CAC1795 | -
MEPCT: MEP cytidylyltransferase | H+ + CTP + 2-C-methyl-D-erythritol 4-phosphate → Diphosphate + 4-(cytidine 5'-diphospho)-2-C-methyl-D-erythritol | cytoplasm | 2.7.7.60 | CAC3184 | -
CDPMEK: CDP-ME kinase | ATP + 4-(cytidine 5'-diphospho)-2-C-methyl-D-erythritol → ADP + H+ + 2-phospho-4-(cytidine 5'-diphospho)-2-C-methyl-D-erythritol | cytoplasm | 2.7.1.148 | CAC2902 | -
MECDPS: MECDP-synthase | 2-phospho-4-(cytidine 5'-diphospho)-2-C-methyl-D-erythritol → CMP + 2-c-methyl-d-erythritol-2,4-cyclodiphosphate | cytoplasm | 4.6.1.12 | CAC0434 | -
MECDPDH: 2C-methyl-D-erythritol 2,4 cyclodiphosphate dehydratase | NADH + 2-c-methyl-d-erythritol-2,4-cyclodiphosphate → H2O + NAD+ + 1-hydroxy-2-methyl-2-(E)-butenyl 4-diphosphate | cytoplasm | - | CAC1797 | -
GLUTRR: Glutamyl-tRNA reductase | H+ + NADPH + L-Glutamyl-tRNA(Glu) → NADP+ + L-Glutamate 1-semialdehyde + tRNA (Glu) | cytoplasm | 1.2.1.70 | CAC0095 | -
G1SATi: glutamate-1-semialdehyde aminotransferase | L-Glutamate 1-semialdehyde → 5-Amino-4-oxopentanoate | cytoplasm | - | CAC0099 | -
PPBNGS: porphobilinogen synthase | 2 5-Amino-4-oxopentanoate → H+ + 2 H2O + Porphobilinogen | cytoplasm | 4.2.1.24 | CAC0100 | -
HMBS: hydroxymethylbilane synthase | H2O + 4 Porphobilinogen → 4 Ammonium + Hydroxymethylbilane | cytoplasm | 2.5.1.61, 4.3.1.8 | CAC0097 | -
UPP3S: uroporphyrinogen-III synthase | Hydroxymethylbilane → H2O + Uroporphyrinogen III | cytoplasm | 4.2.1.75 | CAC0098 | -
UPP3MT: uroporphyrinogen methyltransferase | Uroporphyrinogen III + 2 S-Adenosyl-L-methionine → H+ + dihydrosirohydrochlorin(Precorrin 2) + 2 S-Adenosyl-L-homocysteine | cytoplasm | 2.1.1.107 | CAC0098 | -
a_2: cobalt-factor II C20-methyltransferase | S-Adenosyl-L-methionine + cobalt-precorrin2 → H+ + S-Adenosyl-L-homocysteine + cobalt-precorrin 3 | cytoplasm | - | CAC1379 | -
CPC3MT: precorrin-3B C17-methyltransferase | S-Adenosyl-L-methionine + cobalt-precorrin 3 → S-Adenosyl-L-homocysteine + cobalt-precorrin 4 | cytoplasm | 2.1.1.131 | CAC1382 | -
CPC4MT: precorrin-4 C11-methyltransferase | S-Adenosyl-L-methionine + cobalt-precorrin 4 → H+ + S-Adenosyl-L-homocysteine + cobalt-precorrin 5 | cytoplasm | 2.1.1.133 | CAC1380 | -
NPHS: naphthoate synthase | O-Succinylbenzoyl-CoA → CoA + 1,4-Dihydroxy-2-naphthoate | cytoplasm | 4.1.3.36 | - | -
DHNAOT7: 1,4-dihydroxy-2-naphthoate octaprenyltransferase | NAD+ + 1,4-Dihydroxy-2-naphthoate + all-trans-Heptaprenyl diphosphate → NADH + CO2 + Diphosphate + 2-Demethylmenaquinone 7 | cytoplasm | - | - | -
AMMQT7: S-adenosylmethione:2-demthylmenaquinone methyltransferase (menaquinone 7) | NADPH + S-Adenosyl-L-methionine + 2-Demethylmenaquinone 7 → NADP+ + Menaquinol 7 + S-Adenosyl-L-homocysteine | cytoplasm | - | CAC1686 | -
DB4PS: 3,4-Dihydroxy-2-butanone-4-phosphate | D-Ribulose 5-phosphate → H+ + Formate + 3,4-dihydroxy-2-butanone 4-phosphate | cytoplasm | 4.1.99.12 | CAC0592 | -

Genes: CAC3095, CAC0495, CAC2920, CAC3096, CAC1050, CAC1782, CAC1023, CAC1262, CAC1781, CAC1099, CAC1361, CAC1791, CAC1432, CAC0098, CAC0257, CAC0258, CAC0253, CAC0256, CAC3624, CAC2592, CAC2585, CAC2581, CAC2576, CAC2526, CAC2398, CAC1631, CAC0210, CAC1362, CAC3626, CAC3004, CAC2926, CAC2927, CAC2083, CAC1381, CAC0100, CAC0097, CAC1382, CAC1380, CAC0584, CAC1376, CAC0099, CAC2916, CAC2915, CAC1605, CAC1471, CAC2937, CAC1738, CAC2914, CAC1720, CAC1622, CAC0591, CAC0593, CAC1806, CAC0590, CAC0592, CAC1539, CAC1024, CAC2077, CAP0106, CAC1795, CAC2902, CAC3184, CAC0434, CAC0095, CAC1385, CAC1384, CAC1379, CAC1372, CAC1797, CAC3200, CAC1003, CAC1686, CAC0407, CAC0035